AGORA2 Streptococcus salivarius SK126: Flavonoid, isoflavonoid, and polyphenol metabolism
Organism: Streptococcus salivarius SK126
17 reactions and 17 genes.

1. S-Adenosyl-L-methionine:zymosterol C-methyltransferase
   S-Adenosyl-L-methionine + zymosterol <=> S-Adenosyl-L-homocysteine + Fecosterol + H+  (cytosol)
   Genes: WP_002886020.1 or STRSA0001_RS09320

2. S-Adenosyl-L-methionine: Cycloartenol Methyltransferase
   S-Adenosyl-L-methionine + Cycloartenol <=> 24-Methylenecycloartanol + S-Adenosyl-L-homocysteine + H+  (cytosol)
   Genes: WP_002886020.1 or STRSA0001_RS09320

3. Deoxylimonate A-ring-lactonohydrolase
   Deoxylimonate + H2O <=> Deoxylimononic acid D-ring-lactone + H+  (cytosol)
   Genes: WP_002886229.1

4. hydroxycinnamoyl-CoA:anthocyanidin 3,5-diglucoside 5-O-glucoside-6-O-hydroxycinnamoyltransferase
   Caffeoyl-CoA + Pelargonidin 3,5-di-beta-D-glucoside <=> CoA + H+ + Pelargonidin 3-glucoside 5-caffeoylglucoside  (cytosol)
   Genes: STRSA0001_RS09405

5. hydroxycinnamoyl-CoA:anthocyanidin 3,5-diglucoside 5-O-glucoside-6-O-hydroxycinnamoyltransferase
   Caffeoyl-CoA + Delphinidin 3,5-diglucoside <=> CoA + Delphinidin 3-glucoside 5-caffoyl-glucoside + H+  (cytosol)
   Genes: STRSA0001_RS09405

6. hydroxycinnamoyl-CoA:anthocyanidin 3,5-diglucoside 5-O-glucoside-6-O-hydroxycinnamoyltransferase
   4-coumaroyl-CoA(4-) + Pelargonidin 3,5-di-beta-D-glucoside <=> Pelargonidin 3-O-beta-D-glucoside 5-O-(6-coumaroyl-beta-D-glucoside) + CoA  (cytosol)
   Genes: STRSA0001_RS09405

7. hydroxycinnamoyl-CoA:anthocyanidin 3,5-diglucoside 5-O-glucoside-6-O-hydroxycinnamoyltransferase
   4-coumaroyl-CoA(4-) + Delphinidin 3,5-diglucoside <=> Delphinidin 3-O-beta-D-glucoside 5-O-(6-coumaroyl-beta-D-glucoside) + CoA  (cytosol)
   Genes: STRSA0001_RS09405

8. hydroxycinnamoyl-CoA:anthocyanidin 3,5-diglucoside 5-O-glucoside-6-O-hydroxycinnamoyltransferase
   Caffeoyl-CoA + Cyanin <=> Cyanidin 3-glucoside 5-caffeoylglucoside + CoA + H+  (cytosol)
   Genes: STRSA0001_RS09405

9. hydroxycinnamoyl-CoA:anthocyanidin 3,5-diglucoside 5-O-glucoside-6-O-hydroxycinnamoyltransferase
   4-coumaroyl-CoA(4-) + Cyanin <=> Cyanidin 3-O-beta-D-glucoside 5-O-(6-coumaroyl-beta-D-glucoside) + CoA  (cytosol)
   Genes: STRSA0001_RS09405

10. 4-Methylumbelliferyl-acetate acylhydrolase
   4-Methylumbelliferyl acetate + H2O <=> Acetate + H+ + Hymecromone  (cytosol)
   Genes: WP_002883496.1

11. (R)-mandelate:NAD+ 2-oxidoreductase
   NAD+ + (R)-Mandelate <=> Benzoylformate + H+ + NADH  (cytosol)
   Genes: STRSA0001_RS06695 or WP_002885363.1

12. (R)-(+)-Citronellal:NAD+ Oxidoreductase
   H2O + NAD+ + (R)-(+)-Citronellal <=> Citronellate + 2 H+ + NADH  (cytosol)
   Genes: STRSA0001_RS06695 or WP_002885363.1

13. (S)-(-)-Citronellal:NAD+ Oxidoreductase
   H2O + NAD+ + (S)-3,7-Dimethyloct-6-enal <=> Citronellate + 2 H+ + NADH  (cytosol)
   Genes: WP_002885363.1 or STRSA0001_RS06695

14. thiomorpholine-3-carboxylate:NADP+ 5,6-oxidoreductase
   NADP+ + Thiomorpholine 3-carboxylate <=> 3,4-Dehydrothiomorpholine-3-carboxylate + H+ + NADPH  (cytosol)
   Genes: WP_002885631.1 or WP_002885617.1 or WP_004182175.1

15. thiomorpholine-3-carboxylate:NAD+ 5,6-oxidoreductase
   NAD+ + Thiomorpholine 3-carboxylate <=> 3,4-Dehydrothiomorpholine-3-carboxylate + H+ + NADH  (cytosol)
   Genes: WP_004182175.1 or WP_002885617.1 or WP_002885631.1

16. violaxanthin-neoxanthin isomerase (epoxide-opening)
   Violaxanthin <=> Neoxanthin  (cytosol)
   Genes: WP_002884137.1 or WP_002884958.1 or STRSA0001_RS02145 or WP_004182152.1 or WP_002885070.1 or WP_002885065.1 or WP_002886177.1

17. violaxanthin-neoxanthin isomerase (epoxide-opening)
   9-cis-Neoxanthin <=> 9-cis-Violaxanthin  (cytosol)
   Genes: WP_002884137.1 or STRSA0001_RS02145 or WP_002884958.1 or WP_002885070.1 or WP_004182152.1 or WP_002885065.1 or WP_002886177.1

Genes: WP_002886020.1, STRSA0001_RS09320, WP_002886229.1, STRSA0001_RS09405, WP_002883496.1, STRSA0001_RS06695, WP_002885363.1, WP_002885631.1, WP_002885617.1, WP_004182175.1, WP_002884137.1, WP_002884958.1, STRSA0001_RS02145, WP_004182152.1, WP_002885070.1, WP_002885065.1, WP_002886177.1